Andres (Talon-Jost/SynCom): THIAZOLE-SYN-GS1
Organism: an organism or community that the file does not name
6 reactions and 6 genes.

reaction | equation | compartment | EC | gene rule | PMID
1-Deoxy-D-xylulose-5-phosphate pyruvate-lyase (carboxylating) | H+ + Pyruvate + Glyceraldehyde3-phosphate → CO2 + 1-deoxy-D-xylulose5-phosphate | cytosol | 2.2.1.7, 4.1.3.37 | gnl_DSMZ_unitig_0_quiver_consensus_6259245_6261140 | -
thiazole synthase | 1-deoxy-D-xylulose5-phosphate + Iminoglycine + C-terminal Gly-NH-CH(2)-C(O)SH residue → 2 H2O + C-terminal Gly-Gly residue + (2R,5Z)-4-methyl-5-[2-(phosphonatooxy)ethylidene]-2,5-dihydro-1,3-thiazole-2-carboxylate | cytosol | 2.8.1.10 | gnl_DSMZ_unitig_0_quiver_consensus_6615813_6615022 | -
ATP:[ThiS] adenylyltransferase | ATP + C-terminal Gly-Gly residue → PPi + Adenylated-ThiS-Proteins | cytosol | 2.7.7.73 | gnl_DSMZ_unitig_0_quiver_consensus_5908102_5907362 | -
RXN-9788 | 2 Reducedferredoxin + a ThiI persulfide + Adenylated-ThiS-Proteins → AMP + 2 Oxidizedferredoxin + a [ThiI sulfur-carrier protein]-L-cysteine + C-terminal Gly-NH-CH(2)-C(O)SH residue | cytosol | 2.8.1.7 | gnl_DSMZ_unitig_0_quiver_consensus_1317359_1316181 or gnl_DSMZ_unitig_0_quiver_consensus_4795059_4793947 or gnl_DSMZ_unitig_0_quiver_consensus_5736527_5735316 | -
RXN-9787 | L-Cysteine + a [ThiI sulfur-carrier protein]-L-cysteine → L-Alanine + a ThiI persulfide | cytosol | 2.8.1.7 | gnl_DSMZ_unitig_0_quiver_consensus_1317359_1316181 or gnl_DSMZ_unitig_0_quiver_consensus_4795059_4793947 or gnl_DSMZ_unitig_0_quiver_consensus_5736527_5735316 | -
2-iminoacetate synthase | NADPH + S-Adenosyl-L-methionine + L-Tyrosine → H+ + NADP + L-Methionine + 5'-Deoxyadenosine + Iminoglycine + p-Cresol | cytosol | 4.1.99.19 | - | -